Transport, Inner Membrane in an organism or community that the file does not name
Subsystem of SRR9206171.asm1 (Gibbons-Lab/2021_microbiome_course_data), a genome-scale metabolic model of an organism or community that the file does not name. It holds 153 reactions and 46 genes.
The model file names no subsystems; reactions are grouped by the subsystem or pathway that their identifiers have in BiGG, VMH, KEGG or MetaCyc, so a group may be only a fragment of its pathway.

1. 1,2 diacylglycerol transport via flipping (periplasm to cytoplasm, n-C14:0) (12DGR140tipp)
   1,2-Diacyl-sn-glycerol (ditetradecanoyl, n-C14:0) [periplasm] => 1,2-Diacyl-sn-glycerol (ditetradecanoyl, n-C14:0) [cytosol]

2. 1,2 diacylglycerol transport via flipping (periplasm to cytoplasm, n-C16:0) (12DGR160tipp)
   1,2-Diacyl-sn-glycerol (dihexadecanoyl, n-C16:0) [periplasm] => 1,2-Diacyl-sn-glycerol (dihexadecanoyl, n-C16:0) [cytosol]

3. 1,2 diacylglycerol transport via flipping (periplasm to cytoplasm, n-C18:0) (12DGR180tipp)
   1,2-Diacyl-sn-glycerol (dioctadecanoyl, n-C18:0) [periplasm] => 1,2-Diacyl-sn-glycerol (dioctadecanoyl, n-C18:0) [cytosol]

4. 1,2 diacylglycerol transport via flipping (periplasm to cytoplasm, n-C18:1) (12DGR181tipp)
   1,2-Diacyl-sn-glycerol (dioctadec-11-enoyl, n-C18:1) [periplasm] => 1,2-Diacyl-sn-glycerol (dioctadec-11-enoyl, n-C18:1) [cytosol]

5. 1,4-alpha-D-glucan transport via ABC system (periplasm) (14GLUCANabcpp)
   1,4-alpha-D-glucan [periplasm] + ATP [cytosol] + H2O [cytosol] => 1,4-alpha-D-glucan [cytosol] + ADP [cytosol] + H+ [cytosol] + Phosphate [cytosol]

6. 2-Acyl-sn-glycero-3-phosphoethanolamine (n-C12:0) transporter via facilitated diffusion (periplasm) (2AGPE120tipp)
   2-Acyl-sn-glycero-3-phosphoethanolamine (n-C12:0) [periplasm] => 2-Acyl-sn-glycero-3-phosphoethanolamine (n-C12:0) [cytosol]

7. 2-Acyl-sn-glycero-3-phosphoethanolamine (n-C14:0) transporter via facilitated diffusion (periplasm) (2AGPE140tipp)
   2-Acyl-sn-glycero-3-phosphoethanolamine (n-C14:0) [periplasm] => 2-Acyl-sn-glycero-3-phosphoethanolamine (n-C14:0) [cytosol]

8. 2-Acyl-sn-glycero-3-phosphoethanolamine (n-C14:1) transporter via facilitated diffusion (periplasm) (2AGPE141tipp)
   2-Acyl-sn-glycero-3-phosphoethanolamine (n-C14:1) [periplasm] => 2-Acyl-sn-glycero-3-phosphoethanolamine (n-C14:1) [cytosol]

9. 2-Acyl-sn-glycero-3-phosphoethanolamine (n-C16:0) transporter via facilitated diffusion (periplasm) (2AGPE160tipp)
   2-Acyl-sn-glycero-3-phosphoethanolamine (n-C16:0) [periplasm] => 2-Acyl-sn-glycero-3-phosphoethanolamine (n-C16:0) [cytosol]
   Genes: k141_11_20

10. 2-Acyl-sn-glycero-3-phosphoethanolamine (n-C16:1) transporter via facilitated diffusion (periplasm) (2AGPE161tipp)
   2-Acyl-sn-glycero-3-phosphoethanolamine (n-C16:1) [periplasm] => 2-Acyl-sn-glycero-3-phosphoethanolamine (n-C16:1) [cytosol]
   Genes: k141_11_20

11. 2-Acyl-sn-glycero-3-phosphoethanolamine (n-C18:0) transporter via facilitated diffusion (periplasm) (2AGPE180tipp)
   2-Acyl-sn-glycero-3-phosphoethanolamine (n-C18:0) [periplasm] => 2-Acyl-sn-glycero-3-phosphoethanolamine (n-C18:0) [cytosol]
   Genes: k141_11_20

12. 2-Acyl-sn-glycero-3-phosphoethanolamine (n-C18:1) transporter via facilitated diffusion (periplasm) (2AGPE181tipp)
   2-Acyl-sn-glycero-3-phosphoethanolamine (n-C18:1) [periplasm] => 2-Acyl-sn-glycero-3-phosphoethanolamine (n-C18:1) [cytosol]
   Genes: k141_11_20

13. 2-Acyl-sn-glycero-3-phosphoglycerol (n-C12:0) transporter via facilitated diffusion (periplasm) (2AGPG120tipp)
   2-Acyl-sn-glycero-3-phosphoglycerol (n-C12:0) [periplasm] => 2-Acyl-sn-glycero-3-phosphoglycerol (n-C12:0) [cytosol]

14. 2-Acyl-sn-glycero-3-phosphoglycerol (n-C14:1) transporter via facilitated diffusion (periplasm) (2AGPG141tipp)
   2-Acyl-sn-glycero-3-phosphoglycerol (n-C14:1) [periplasm] => 2-Acyl-sn-glycero-3-phosphoglycerol (n-C14:1) [cytosol]

15. 2-Acyl-sn-glycero-3-phosphoglycerol (n-C16:0) transporter via facilitated diffusion (periplasm) (2AGPG160tipp)
   2-Acyl-sn-glycero-3-phosphoglycerol (n-C16:0) [periplasm] => 2-Acyl-sn-glycero-3-phosphoglycerol (n-C16:0) [cytosol]
   Genes: k141_11_20

16. 2-Acyl-sn-glycero-3-phosphoglycerol (n-C16:1) transporter via facilitated diffusion (periplasm) (2AGPG161tipp)
   2-Acyl-sn-glycero-3-phosphoglycerol (n-C16:1) [periplasm] => 2-Acyl-sn-glycero-3-phosphoglycerol (n-C16:1) [cytosol]
   Genes: k141_11_20

17. 2-Acyl-sn-glycero-3-phosphoglycerol (n-C18:0) transporter via facilitated diffusion (periplasm) (2AGPG180tipp)
   2-Acyl-sn-glycero-3-phosphoglycerol (n-C18:0) [periplasm] => 2-Acyl-sn-glycero-3-phosphoglycerol (n-C18:0) [cytosol]
   Genes: k141_11_20

18. 2-Acyl-sn-glycero-3-phosphoglycerol (n-C18:1) transporter via facilitated diffusion (periplasm) (2AGPG181tipp)
   2-Acyl-sn-glycero-3-phosphoglycerol (n-C18:1) [periplasm] => 2-Acyl-sn-glycero-3-phosphoglycerol (n-C18:1) [cytosol]
   Genes: k141_11_20

19. D Glycerate 2 phosphate phosphate antiporter periplasm (2PGt6pp)
   D-Glycerate 2-phosphate [periplasm] + Phosphate [cytosol] => D-Glycerate 2-phosphate [cytosol] + Phosphate [periplasm]
   Genes: k141_26_74

20. 3 Phospho D glycerate phosphate antiporter periplasm (3PGt6pp)
   3-Phospho-D-glycerate [periplasm] + Phosphate [cytosol] => 3-Phospho-D-glycerate [cytosol] + Phosphate [periplasm]
   Genes: k141_26_74

21. Adenosine transport in via proton symport (periplasm) (ADNt2pp)
   Adenosine [periplasm] + H+ [periplasm] => Adenosine [cytosol] + H+ [cytosol]
   Genes: k141_58_31

22. D-alanyl-D-alanine (DalaDala) transport via ABC system (periplasm) (ALAALAabcpp)
   D-Alanyl-D-alanine [periplasm] + ATP [cytosol] + H2O [cytosol] => ADP [cytosol] + D-Alanyl-D-alanine [cytosol] + H+ [cytosol] + Phosphate [cytosol]
   Genes: k141_56_28

23. L-alanine transport via ABC system (periplasm) (ALAabcpp)
   L-Alanine [periplasm] + ATP [cytosol] + H2O [cytosol] => ADP [cytosol] + L-Alanine [cytosol] + H+ [cytosol] + Phosphate [cytosol]
   Genes: k141_8_19 or (k141_47_180 and k141_8_19)

24. L-alanine transport in via sodium symport (periplasm) (ALAt4pp)
   L-Alanine [periplasm] + Sodium [periplasm] => L-Alanine [cytosol] + Sodium [cytosol]
   Genes: k141_30_153

25. Ampicilin transport  periplasm (APCtpp)
   Ampicillin [periplasm] => Ampicillin [cytosol]

26. L-aspartate transport via ABC system (periplasm) (ASPabcpp), EC 3.6.3.21
   L-Aspartate [periplasm] + ATP [cytosol] + H2O [cytosol] => ADP [cytosol] + L-Aspartate [cytosol] + H+ [cytosol] + Phosphate [cytosol]
   Genes: k141_31_34 or k141_56_81

27. L-aspartate uptake via facillitated diffusion (ASPtpp)
   L-Aspartate [periplasm] <=> L-Aspartate [cytosol]
   Genes: k141_61_6

28. Calcium transport via ABC system (periplasm) (CA2abcpp), EC 3.6.3.8
   ATP [cytosol] + Calcium [periplasm] + H2O [cytosol] => ADP [cytosol] + Calcium [cytosol] + H+ [cytosol] + Phosphate [cytosol]
   Genes: k141_0_9

29. Cadmium (Cd+2) transport out via proton antiport (periplasm) (CD2t4pp)
   Cadmium [cytosol] + H+ [periplasm] + Potassium [periplasm] => Cadmium [periplasm] + H+ [cytosol] + Potassium [cytosol]
   Genes: k141_34_241 or k141_40_71 or (k141_34_241 and k141_50_209) or (k141_40_71 and k141_50_209)

30. L-Cysteinylglycine (Cys-Gly) transport via ABC system (periplasm) (CGLYabcpp)
   ATP [cytosol] + Cys Gly [periplasm] + H2O [cytosol] => ADP [cytosol] + Cys Gly [cytosol] + H+ [cytosol] + Phosphate [cytosol]
   Genes: k141_56_28

31. Choline transport via ABC system (periplasm) (CHLabcpp)
   ATP [cytosol] + Choline [periplasm] + H2O [cytosol] => ADP [cytosol] + Choline [cytosol] + H+ [cytosol] + Phosphate [cytosol]
   Genes: k141_28_62 or k141_31_34

32. Chloramphenicol transport via diffusion  periplasm to cytosol (CMt2ppi)
   Chloramphenicol [periplasm] => Chloramphenicol [cytosol]

33. CO2 transporter via diffusion (periplasm) (CO2tpp)
   CO2 [periplasm] <=> CO2 [cytosol]
   Genes: none (spontaneous)

34. Cobalt transport out via proton antiporter (periplasm) (COBALTt4pp)
   Co2+ [cytosol] + H+ [periplasm] + Potassium [periplasm] => Co2+ [periplasm] + H+ [cytosol] + Potassium [cytosol]
   Genes: k141_34_241 or k141_40_71 or (k141_34_241 and k141_50_209) or (k141_40_71 and k141_50_209)

35. Copper transport via ABC system (periplasm) (CUabcpp), EC 3.6.3.4
   ATP [cytosol] + Copper [periplasm] + H2O [cytosol] => ADP [cytosol] + Copper [cytosol] + H+ [cytosol] + Phosphate [cytosol]
   Genes: k141_40_93 or (k141_47_143 and k141_47_203)

36. Cytidine transport in via proton symport (periplasm) (CYTDt2pp)
   Cytidine [periplasm] + H+ [periplasm] => Cytidine [cytosol] + H+ [cytosol]
   Genes: k141_58_31

37. Deoxyadenosine transport in via proton symport (periplasm) (DADNt2pp)
   Deoxyadenosine [periplasm] + H+ [periplasm] => Deoxyadenosine [cytosol] + H+ [cytosol]
   Genes: k141_58_31

38. D-alanine transport via ABC peptide transporter (DALAabcpp)
   D-Alanine [periplasm] + ATP [cytosol] + H2O [cytosol] => ADP [cytosol] + D-Alanine [cytosol] + H+ [cytosol] + Phosphate [cytosol]
   Genes: k141_26_66 and k141_8_19

39. Deoxycytidine transport in via proton symport (periplasm) (DCYTt2pp)
   Deoxycytidine [periplasm] + H+ [periplasm] => Deoxycytidine [cytosol] + H+ [cytosol]
   Genes: k141_58_31

40. Deoxyguanosine transport in via proton symport (periplasm) (DGSNt2pp)
   Deoxyguanosine [periplasm] + H+ [periplasm] => Deoxyguanosine [cytosol] + H+ [cytosol]
   Genes: k141_58_31

41. Deoxyinosine transport in via proton symport (periplasm) (DINSt2pp)
   Deoxyinosine [periplasm] + H+ [periplasm] => Deoxyinosine [cytosol] + H+ [cytosol]
   Genes: k141_58_31

42. Deoxyuridine transport in via proton symport (periplasm) (DURIt2pp)
   Deoxyuridine [periplasm] + H+ [periplasm] => Deoxyuridine [cytosol] + H+ [cytosol]
   Genes: k141_58_31

43. Fructose-6-phosphate transport via phosphate antiport (periplasm) (F6Pt6_2pp)
   D-Fructose 6-phosphate [periplasm] + 2 Phosphate [cytosol] => D-Fructose 6-phosphate [cytosol] + 2 Phosphate [periplasm]
   Genes: k141_26_74

44. Formaldehyde transport via diffusion (periplasm) (FALDtpp)
   Formaldehyde [periplasm] <=> Formaldehyde [cytosol]
   Genes: none (spontaneous)

45. Iron (III) transport via ABC system (GTP) (periplasm) (FE3Gabcpp)
   Iron (Fe3+) [periplasm] + GTP [cytosol] + H2O [cytosol] => Iron (Fe3+) [cytosol] + GDP [cytosol] + H+ [cytosol] + Phosphate [cytosol]
   Genes: k141_31_44

46. Enterochelin transport2 via ABC system periplasm (FEENTER2tpp)
   ATP [cytosol] + Enterochelin [cytosol] + H2O [cytosol] => ADP [cytosol] + Enterochelin [periplasm] + H+ [cytosol] + Phosphate [cytosol]
   Genes: k141_39_11

47. Fumarate transport via diffusion in (periplasm) (FUMt1pp)
   Fumarate [periplasm] <=> Fumarate [cytosol]
   Genes: k141_61_6

48. Glucose-6-phosphate transport via phosphate antiport (periplasm) (G6Pt6_2pp)
   D-Glucose 6-phosphate [periplasm] + 2 Phosphate [cytosol] => D-Glucose 6-phosphate [cytosol] + 2 Phosphate [periplasm]
   Genes: k141_26_74

49. D-galactose transport in via proton symport (periplasm) (GALt2pp)
   D-Galactose [periplasm] + H+ [periplasm] => D-Galactose [cytosol] + H+ [cytosol]
   Genes: k141_30_125

50. D-Glucosamine 6-phosphate transport via phosphate antiport (periplasm) (GAM6Pt6_2pp)
   D-Glucosamine 6-phosphate [periplasm] + 2 Phosphate [cytosol] => D-Glucosamine 6-phosphate [cytosol] + 2 Phosphate [periplasm]
   Genes: k141_26_74

51. D-glucuronate transport via proton symport, reversible (periplasm) (GLCURt2rpp)
   D-Glucuronate [periplasm] + H+ [periplasm] => D-Glucuronate [cytosol] + H+ [cytosol]
   Genes: k141_11_38

52. D-glucose transport in via proton symport (periplasm) (GLCt2pp)
   D-Glucose [periplasm] + H+ [periplasm] => D-Glucose [cytosol] + H+ [cytosol]
   Genes: k141_30_125

53. L-glutamine transport via ABC system (periplasm) (GLNabcpp), EC 3.6.3.21
   ATP [cytosol] + L-Glutamine [periplasm] + H2O [cytosol] => ADP [cytosol] + L-Glutamine [cytosol] + H+ [cytosol] + Phosphate [cytosol]
   Genes: k141_31_34 or k141_56_81

54. L-glutamate transport via ABC system (periplasm) (GLUabcpp), EC 3.6.3.21
   ATP [cytosol] + L-Glutamate [periplasm] + H2O [cytosol] => ADP [cytosol] + L-Glutamate [cytosol] + H+ [cytosol] + Phosphate [cytosol]
   Genes: k141_31_34 or k141_56_81

55. Glycerol-3-phosphate : phosphate antiporter (periplasm) (GLYC3Pt6pp)
   Glycerol 3-phosphate [periplasm] + Phosphate [cytosol] => Glycerol 3-phosphate [cytosol] + Phosphate [periplasm]
   Genes: k141_26_74

56. Glycerol transport via channel (periplasm) (GLYCtpp)
   Glycerol [cytosol] <=> Glycerol [periplasm]
   Genes: none (spontaneous)

57. Glycine transport in via sodium symport (periplasm) (GLYt4pp)
   Glycine [periplasm] + Sodium [periplasm] => Glycine [cytosol] + Sodium [cytosol]
   Genes: k141_30_153

58. Guanosine transport in via proton symport (periplasm) (GSNt2pp)
   Guanosine [periplasm] + H+ [periplasm] => Guanosine [cytosol] + H+ [cytosol]
   Genes: k141_58_31

59. Glutathione export via ABC system (cytoplasm to periplasm) (GTHRDabc2pp)
   ATP [cytosol] + Reduced glutathione [cytosol] + H2O [cytosol] => ADP [cytosol] + Reduced glutathione [periplasm] + H+ [cytosol] + Phosphate [cytosol]
   Genes: k141_39_11

60. H2O transport via diffusion (periplasm) (H2Otpp)
   H2O [periplasm] <=> H2O [cytosol]
   Genes: none (spontaneous)

61. Hydrogen transport diffusion (periplasm) (H2tpp)
   Hydrogen [periplasm] <=> Hydrogen [cytosol]
   Genes: none (spontaneous)

62. Mercury  Hg2  transport via diffusion  periplasm to cytoplasm (HG2tppi)
   Mercury charged 2 [periplasm] => Mercury charged 2 [cytosol]

63. H+/K+ gastric/non-gastric P-ATPase and ABC ATPase (periplasm) (HKtpp), EC 3.6.3.10, 3.6.3.12
   ATP [cytosol] + H2O [cytosol] + Potassium [periplasm] => ADP [cytosol] + H+ [periplasm] + Potassium [cytosol] + Phosphate [cytosol]
   Genes: k141_30_117 and k141_30_118 and k141_30_119

64. L-isoleucine transport via ABC system (periplasm) (ILEabcpp)
   ATP [cytosol] + H2O [cytosol] + L-Isoleucine [periplasm] => ADP [cytosol] + H+ [cytosol] + L-Isoleucine [cytosol] + Phosphate [cytosol]
   Genes: k141_47_180 or k141_56_81 or k141_8_19 or (k141_26_66 and k141_8_19) or (k141_47_180 and k141_8_19)

65. Indole transport via proton symport, irreversible (periplasm) (INDOLEt2pp)
   H+ [periplasm] + Indole [periplasm] => H+ [cytosol] + Indole [cytosol]
   Genes: k141_31_47 or k141_47_120 or (k141_31_47 and k141_40_71) or (k141_40_71 and k141_47_120)

66. Inosine transport in via proton symport (periplasm) (INSt2pp)
   H+ [periplasm] + Inosine [periplasm] => H+ [cytosol] + Inosine [cytosol]
   Genes: k141_58_31

67. Lactose transport via proton aniport (periplasm) (LCTSt3ipp)
   H+ [periplasm] + Lactose [cytosol] => H+ [cytosol] + Lactose [periplasm]
   Genes: k141_56_73

68. L-leucine transport via ABC system (periplasm) (LEUabcpp)
   ATP [cytosol] + H2O [cytosol] + L-Leucine [periplasm] => ADP [cytosol] + H+ [cytosol] + L-Leucine [cytosol] + Phosphate [cytosol]
   Genes: k141_47_180 or k141_56_81 or k141_8_19 or (k141_26_66 and k141_8_19) or (k141_47_180 and k141_8_19)

69. L-lysine transport via ABC system (periplasm) (LYSabcpp), EC 3.6.3.21
   ATP [cytosol] + H2O [cytosol] + L-Lysine [periplasm] => ADP [cytosol] + H+ [cytosol] + L-Lysine [cytosol] + Phosphate [cytosol]
   Genes: k141_56_81

70. L-Lyxose transport via proton symport (periplasm) (LYXt2pp)
   H+ [periplasm] + L-Lyxose [periplasm] => H+ [cytosol] + L-Lyxose [cytosol]
   Genes: k141_57_26

71. Mannose-6-phosphate transport via phosphate antiport (periplasm) (MAN6Pt6_2pp)
   D-Mannose 6-phosphate [periplasm] + 2 Phosphate [cytosol] => D-Mannose 6-phosphate [cytosol] + 2 Phosphate [periplasm]
   Genes: k141_26_74

72. Methanol reversible transport via diffusion (periplasm) (MEOHtrpp)
   Methanol [periplasm] <=> Methanol [cytosol]
   Genes: none (spontaneous)

73. L-methionine transport via ABC system (periplasm) (METabcpp)
   ATP [cytosol] + H2O [cytosol] + L-Methionine [periplasm] => ADP [cytosol] + H+ [cytosol] + L-Methionine [cytosol] + Phosphate [cytosol]
   Genes: k141_28_130 or k141_34_202 or k141_56_81

74. Magnesium transport in via proton symport (periplasm) (MGt2pp)
   H+ [periplasm] + Magnesium [periplasm] => H+ [cytosol] + Magnesium [cytosol]
   Genes: k141_28_105

75. Manganese (Mn+2) transport in via proton symport (periplasm) (MNt2pp)
   H+ [periplasm] + Manganese [periplasm] => H+ [cytosol] + Manganese [cytosol]
   Genes: k141_47_203 or k141_67_17

76. Passive diffusion (M_XYLtpp)
   M-Xylene [periplasm] <=> M-Xylene [cytosol]

77. Ammonia transport out via proton antiport (NH4t3pp)
   H+ [periplasm] + Ammonium [cytosol] => H+ [cytosol] + Ammonium [periplasm]
   Genes: k141_44_14

78. Nickel transport out via antiport (periplasm) (NI2t4pp)
   H+ [periplasm] + Potassium [periplasm] + Nickel [cytosol] => H+ [cytosol] + Potassium [cytosol] + Nickel [periplasm]
   Genes: k141_34_241 or k141_40_71 or (k141_34_241 and k141_50_209) or (k141_40_71 and k141_50_209)

79. Phosphatidate transport via ABC system (n-C12:0, periplasm) (PA120abcpp)
   ATP [cytosol] + H2O [cytosol] + 1,2-didodecanoyl-sn-glycerol 3-phosphate [cytosol] => ADP [cytosol] + H+ [cytosol] + 1,2-didodecanoyl-sn-glycerol 3-phosphate [periplasm] + Phosphate [cytosol]
   Genes: k141_39_11

80. Phosphatidate transport via ABC system (n-C14:0, periplasm) (PA140abcpp)
   ATP [cytosol] + H2O [cytosol] + 1,2-ditetradecanoyl-sn-glycerol 3-phosphate [cytosol] => ADP [cytosol] + H+ [cytosol] + 1,2-ditetradecanoyl-sn-glycerol 3-phosphate [periplasm] + Phosphate [cytosol]
   Genes: k141_39_11

81. Phosphatidate transport via ABC system (n-C14:1, periplasm) (PA141abcpp)
   ATP [cytosol] + H2O [cytosol] + 1,2-ditetradec-7-enoyl-sn-glycerol 3-phosphate [cytosol] => ADP [cytosol] + H+ [cytosol] + 1,2-ditetradec-7-enoyl-sn-glycerol 3-phosphate [periplasm] + Phosphate [cytosol]
   Genes: k141_39_11

82. Phosphatidate transport via ABC system (n-C16:0, periplasm) (PA160abcpp)
   ATP [cytosol] + H2O [cytosol] + 1,2-dihexadecanoyl-sn-glycerol 3-phosphate [cytosol] => ADP [cytosol] + H+ [cytosol] + 1,2-dihexadecanoyl-sn-glycerol 3-phosphate [periplasm] + Phosphate [cytosol]
   Genes: k141_39_11

83. Phosphatidate transport via ABC system (n-C16:1, periplasm) (PA161abcpp)
   ATP [cytosol] + H2O [cytosol] + 1,2-dihexadec-9-enoyl-sn-glycerol 3-phosphate [cytosol] => ADP [cytosol] + H+ [cytosol] + 1,2-dihexadec-9-enoyl-sn-glycerol 3-phosphate [periplasm] + Phosphate [cytosol]
   Genes: k141_39_11

84. Phosphatidate transport via ABC system (n-C18:0, periplasm) (PA180abcpp)
   ATP [cytosol] + H2O [cytosol] + 1,2-dioctadecanoyl-sn-glycerol 3-phosphate [cytosol] => ADP [cytosol] + H+ [cytosol] + 1,2-dioctadecanoyl-sn-glycerol 3-phosphate [periplasm] + Phosphate [cytosol]
   Genes: k141_39_11

85. Phosphatidate transport via ABC system (n-C18:1, periplasm) (PA181abcpp)
   ATP [cytosol] + H2O [cytosol] + 1,2-dioctadec-11-enoyl-sn-glycerol 3-phosphate [cytosol] => ADP [cytosol] + H+ [cytosol] + 1,2-dioctadec-11-enoyl-sn-glycerol 3-phosphate [periplasm] + Phosphate [cytosol]
   Genes: k141_39_11

86. Phosphatidylethanolamine transport via ABC system (n-C12:0, periplasm) (PE120abcpp)
   ATP [cytosol] + H2O [cytosol] + Phosphatidylethanolamine (didodecanoyl, n-C12:0) [cytosol] => ADP [cytosol] + H+ [cytosol] + Phosphatidylethanolamine (didodecanoyl, n-C12:0) [periplasm] + Phosphate [cytosol]
   Genes: k141_39_11

87. Phosphatidylethanolamine transport via ABC system (n-C14:0, periplasm) (PE140abcpp)
   ATP [cytosol] + H2O [cytosol] + Phosphatidylethanolamine (ditetradecanoyl, n-C14:0) [cytosol] => ADP [cytosol] + H+ [cytosol] + Phosphatidylethanolamine (ditetradecanoyl, n-C14:0) [periplasm] + Phosphate [cytosol]
   Genes: k141_39_11

88. Phosphatidylethanolamine transport via ABC system (n-C14:1, periplasm) (PE141abcpp)
   ATP [cytosol] + H2O [cytosol] + Phosphatidylethanolamine (ditetradec-7-enoyl, n-C14:1) [cytosol] => ADP [cytosol] + H+ [cytosol] + Phosphatidylethanolamine (ditetradec-7-enoyl, n-C14:1) [periplasm] + Phosphate [cytosol]
   Genes: k141_39_11

89. Phosphatidylethanolamine transport via ABC system (n-C16:0, periplasm) (PE160abcpp)
   ATP [cytosol] + H2O [cytosol] + Phosphatidylethanolamine (dihexadecanoyl, n-C16:0) [cytosol] => ADP [cytosol] + H+ [cytosol] + Phosphatidylethanolamine (dihexadecanoyl, n-C16:0) [periplasm] + Phosphate [cytosol]
   Genes: k141_39_11

90. Phosphatidylethanolamine transport via ABC system (n-C16:1, periplasm) (PE161abcpp)
   ATP [cytosol] + H2O [cytosol] + Phosphatidylethanolamine (dihexadec-9enoyl, n-C16:1) [cytosol] => ADP [cytosol] + H+ [cytosol] + Phosphatidylethanolamine (dihexadec-9enoyl, n-C16:1) [periplasm] + Phosphate [cytosol]
   Genes: k141_39_11

91. Phosphatidylethanolamine transport via ABC system (n-C18:0, periplasm) (PE180abcpp)
   ATP [cytosol] + H2O [cytosol] + Phosphatidylethanolamine (dioctadecanoyl, n-C18:0) [cytosol] => ADP [cytosol] + H+ [cytosol] + Phosphatidylethanolamine (dioctadecanoyl, n-C18:0) [periplasm] + Phosphate [cytosol]
   Genes: k141_39_11

92. Phosphatidylethanolamine transport via ABC system (n-C18:1, periplasm) (PE181abcpp)
   ATP [cytosol] + H2O [cytosol] + Phosphatidylethanolamine (dioctadec-11-enoyl, n-C18:1) [cytosol] => ADP [cytosol] + H+ [cytosol] + Phosphatidylethanolamine (dioctadec-11-enoyl, n-C18:1) [periplasm] + Phosphate [cytosol]
   Genes: k141_39_11

93. Phosphoenolpyruvate phosphate antiporter periplasm (PEPt6pp)
   Phosphoenolpyruvate [periplasm] + Phosphate [cytosol] => Phosphoenolpyruvate [cytosol] + Phosphate [periplasm]
   Genes: k141_26_74

94. N-Acetyl-D-glucosamine transport via PEP:Pyr PTS  (periplasm) (ACGAptspp)
   N-Acetyl-D-glucosamine [periplasm] + Phosphoenolpyruvate [cytosol] => N-Acetyl-D-glucosamine 6-phosphate [cytosol] + Pyruvate [cytosol]
   Genes: k141_31_61 or (k141_31_61 and k141_31_62)

95. Cellobiose transport via PEPPyr PTS (CELBpts)
   Cellobiose [extracellular space] + Phosphoenolpyruvate [cytosol] => 6-Phospho-beta-D-glucosyl-(1,4)-D-glucose [cytosol] + Pyruvate [cytosol]
   Genes: k141_31_62 or (k141_31_61 and k141_31_62)

96. Fructose transport via PEP:Pyr PTS (f6p generating) (periplasm) (FRUpts2pp)
   D-Fructose [periplasm] + Phosphoenolpyruvate [cytosol] => D-Fructose 6-phosphate [cytosol] + Pyruvate [cytosol]
   Genes: k141_31_61 or (k141_31_61 and k141_31_62)

97. D-fructose transport via PEP:Pyr PTS (periplasm) (FRUptspp)
   D-Fructose [periplasm] + Phosphoenolpyruvate [cytosol] => D-Fructose 1-phosphate [cytosol] + Pyruvate [cytosol]
   Genes: k141_31_62 or (k141_31_60 and k141_31_61) or (k141_31_60 and k141_31_61 and k141_31_62)

98. D-glucose transport via PEP:Pyr PTS (periplasm) (GLCptspp)
   D-Glucose [periplasm] + Phosphoenolpyruvate [cytosol] => D-Glucose 6-phosphate [cytosol] + Pyruvate [cytosol]
   Genes: k141_31_61 or (k141_31_61 and k141_31_62)

99. Mannitol transport via PEP:Pyr PTS (periplasm) (MNLptspp)
   D-Mannitol [periplasm] + Phosphoenolpyruvate [cytosol] => D-Mannitol 1-phosphate [cytosol] + Pyruvate [cytosol]
   Genes: (k141_31_60 and k141_31_61) or (k141_31_61 and k141_31_62) or (k141_31_60 and k141_31_61 and k141_31_62)

100. Phosphatidylglycerol transport via ABC system (n-C12:0, periplasm) (PG120abcpp)
   ATP [cytosol] + H2O [cytosol] + Phosphatidylglycerol (didodecanoyl, n-C12:0) [cytosol] => ADP [cytosol] + H+ [cytosol] + Phosphatidylglycerol (didodecanoyl, n-C12:0) [periplasm] + Phosphate [cytosol]
   Genes: k141_39_11

101. Phosphatidylglycerol transport via ABC system (n-C14:0, periplasm) (PG140abcpp)
   ATP [cytosol] + H2O [cytosol] + Phosphatidylglycerol (ditetradecanoyl, n-C14:0) [cytosol] => ADP [cytosol] + H+ [cytosol] + Phosphatidylglycerol (ditetradecanoyl, n-C14:0) [periplasm] + Phosphate [cytosol]
   Genes: k141_39_11

102. Phosphatidylglycerol transport via ABC system (n-C14:1, periplasm) (PG141abcpp)
   ATP [cytosol] + H2O [cytosol] + Phosphatidylglycerol (ditetradec-7-enoyl, n-C14:1) [cytosol] => ADP [cytosol] + H+ [cytosol] + Phosphatidylglycerol (ditetradec-7-enoyl, n-C14:1) [periplasm] + Phosphate [cytosol]
   Genes: k141_39_11

103. Phosphatidylglycerol transport via ABC system (n-C16:0, periplasm) (PG160abcpp)
   ATP [cytosol] + H2O [cytosol] + Phosphatidylglycerol (dihexadecanoyl, n-C16:0) [cytosol] => ADP [cytosol] + H+ [cytosol] + Phosphatidylglycerol (dihexadecanoyl, n-C16:0) [periplasm] + Phosphate [cytosol]
   Genes: k141_39_11

104. Phosphatidylglycerol transport via ABC system (n-C16:1, periplasm) (PG161abcpp)
   ATP [cytosol] + H2O [cytosol] + Phosphatidylglycerol (dihexadec-9-enoyl, n-C16:1) [cytosol] => ADP [cytosol] + H+ [cytosol] + Phosphatidylglycerol (dihexadec-9-enoyl, n-C16:1) [periplasm] + Phosphate [cytosol]
   Genes: k141_39_11

105. Phosphatidylglycerol transport via ABC system (n-C18:0, periplasm) (PG180abcpp)
   ATP [cytosol] + H2O [cytosol] + Phosphatidylglycerol (dioctadecanoyl, n-C18:0) [cytosol] => ADP [cytosol] + H+ [cytosol] + Phosphatidylglycerol (dioctadecanoyl, n-C18:0) [periplasm] + Phosphate [cytosol]
   Genes: k141_39_11

106. Phosphatidylglycerol transport via ABC system (n-C18:1, periplasm) (PG181abcpp)
   ATP [cytosol] + H2O [cytosol] + Phosphatidylglycerol (dioctadec-11-enoyl, n-C18:1) [cytosol] => ADP [cytosol] + H+ [cytosol] + Phosphatidylglycerol (dioctadec-11-enoyl, n-C18:1) [periplasm] + Phosphate [cytosol]
   Genes: k141_39_11

107. Phosphatidylglycerophosphate transport via ABC system (n-C12:0, periplasm) (PGP120abcpp)
   ATP [cytosol] + H2O [cytosol] + Phosphatidylglycerophosphate (didodecanoyl, n-C12:0) [cytosol] => ADP [cytosol] + H+ [cytosol] + Phosphatidylglycerophosphate (didodecanoyl, n-C12:0) [periplasm] + Phosphate [cytosol]
   Genes: k141_39_11

108. Phosphatidylglycerophosphate transport via ABC system (n-C14:0, periplasm) (PGP140abcpp)
   ATP [cytosol] + H2O [cytosol] + Phosphatidylglycerophosphate (ditetradecanoyl, n-C14:0) [cytosol] => ADP [cytosol] + H+ [cytosol] + Phosphatidylglycerophosphate (ditetradecanoyl, n-C14:0) [periplasm] + Phosphate [cytosol]
   Genes: k141_39_11

109. Phosphatidylglycerophosphate transport via ABC system (n-C14:1, periplasm) (PGP141abcpp)
   ATP [cytosol] + H2O [cytosol] + Phosphatidylglycerophosphate (ditetradec-7-enoyl, n-C14:1) [cytosol] => ADP [cytosol] + H+ [cytosol] + Phosphatidylglycerophosphate (ditetradec-7-enoyl, n-C14:1) [periplasm] + Phosphate [cytosol]
   Genes: k141_39_11

110. Phosphatidylglycerophosphate transport via ABC system (n-C16:0, periplasm) (PGP160abcpp)
   ATP [cytosol] + H2O [cytosol] + Phosphatidylglycerophosphate (dihexadecanoyl, n-C16:0) [cytosol] => ADP [cytosol] + H+ [cytosol] + Phosphatidylglycerophosphate (dihexadecanoyl, n-C16:0) [periplasm] + Phosphate [cytosol]
   Genes: k141_39_11

111. Phosphatidylglycerophosphate transport via ABC system (n-C16:1, periplasm) (PGP161abcpp)
   ATP [cytosol] + H2O [cytosol] + Phosphatidylglycerophosphate (dihexadec-9-enoyl, n-C16:1) [cytosol] => ADP [cytosol] + H+ [cytosol] + Phosphatidylglycerophosphate (dihexadec-9-enoyl, n-C16:1) [periplasm] + Phosphate [cytosol]
   Genes: k141_39_11

112. Phosphatidylglycerophosphate transport via ABC system (n-C18:0, periplasm) (PGP180abcpp)
   ATP [cytosol] + H2O [cytosol] + Phosphatidylglycerophosphate (dioctadecanoyl, n-C18:0) [cytosol] => ADP [cytosol] + H+ [cytosol] + Phosphatidylglycerophosphate (dioctadecanoyl, n-C18:0) [periplasm] + Phosphate [cytosol]
   Genes: k141_39_11

113. Phosphatidylglycerophosphate transport via ABC system (n-C18:1, periplasm) (PGP181abcpp)
   ATP [cytosol] + H2O [cytosol] + Phosphatidylglycerophosphate (dioctadec-11-enoyl, n-C18:1) [cytosol] => ADP [cytosol] + H+ [cytosol] + Phosphatidylglycerophosphate (dioctadec-11-enoyl, n-C18:1) [periplasm] + Phosphate [cytosol]
   Genes: k141_39_11

114. Protoheme transport via ABC system  periplasm to cytosol (PHEME2abcpp)
   ATP [cytosol] + H2O [cytosol] + Protoheme [periplasm] => ADP [cytosol] + H+ [cytosol] + Protoheme [cytosol] + Phosphate [cytosol]
   Genes: k141_30_276

115. Inorganic diphosphatase (one proton translocation) (periplasm) (PPA_1pp), EC 3.6.1.1
   H2O [cytosol] + Diphosphate [cytosol] => H+ [periplasm] + 2 Phosphate [cytosol]
   Genes: k141_34_46

116. L-Prolinylglycine (Pro-Gly) transport via ABC system (periplasm) (PROGLYabcpp)
   ATP [cytosol] + H2O [cytosol] + L-Prolinylglycine [periplasm] => ADP [cytosol] + H+ [cytosol] + Phosphate [cytosol] + L-Prolinylglycine [cytosol]
   Genes: k141_56_28

117. Putrescine transport via ABC system (periplasm) (PTRCabcpp), EC 3.6.3.31
   ATP [cytosol] + H2O [cytosol] + Putrescine [periplasm] => ADP [cytosol] + H+ [cytosol] + Phosphate [cytosol] + Putrescine [cytosol]
   Genes: k141_26_70 or k141_31_34

118. P methyltoluene passive diffusion (P_XYLtpp)
   P-methyltoluene [periplasm] => P-methyltoluene [cytosol]

119. L-rhamnose transport via proton symport (periplasm) (RMNtpp)
   H+ [periplasm] + L-Rhamnose [periplasm] => H+ [cytosol] + L-Rhamnose [cytosol]
   Genes: k141_57_26

120. Salmochelin S4 transport via ABC system periplasm (SALCHS4abcpp)
   ATP [cytosol] + H2O [cytosol] + Salmochelin-S4 [cytosol] => ADP [cytosol] + H+ [cytosol] + Phosphate [cytosol] + Salmochelin-S4 [periplasm]
   Genes: k141_39_11

121. Sulfite transport via ABC system (periplasm) (SO3abcpp)
   ATP [cytosol] + H2O [cytosol] + Sulfite [periplasm] => ADP [cytosol] + H+ [cytosol] + Phosphate [cytosol] + Sulfite [cytosol]
   Genes: k141_34_202 or k141_56_28

122. Spermidine transport via ABC system (periplasm) (SPMDabcpp), EC 3.6.3.31
   ATP [cytosol] + H2O [cytosol] + Spermidine [periplasm] => ADP [cytosol] + H+ [cytosol] + Phosphate [cytosol] + Spermidine [cytosol]
   Genes: k141_31_34

123. Succinate transport via diffusion in (periplasm) (SUCCt1pp)
   Succinate [periplasm] <=> Succinate [cytosol]
   Genes: k141_61_6

124. Thymidine transport in via proton symport (periplasm) (THMDt2pp)
   H+ [periplasm] + Thymidine [periplasm] => H+ [cytosol] + Thymidine [cytosol]
   Genes: k141_58_31

125. L-threonine transport via ABC system (periplasm) (THRabcpp)
   ATP [cytosol] + H2O [cytosol] + L-Threonine [periplasm] => ADP [cytosol] + H+ [cytosol] + Phosphate [cytosol] + L-Threonine [cytosol]
   Genes: k141_47_180 or k141_8_19 or (k141_47_180 and k141_8_19)

126. Trinitrotoluene transport via diffusion  periplasm to cytosol  irreversible (TNTtpp)
   2 4 6 Trinitrotoluene [periplasm] => 2 4 6 Trinitrotoluene [cytosol]

127. Toluene transport via diffusion (TOLtpp)
   Toluene [periplasm] => Toluene [cytosol]

128. Tetracycline transport (TTRCYCt2pp)
   H+ [periplasm] + Tetracycline [periplasm] => H+ [cytosol] + Tetracycline [cytosol]

129. Urea transport via facilitate diffusion (periplasm) (UREAtpp)
   Urea [periplasm] <=> Urea [cytosol]

130. Uridine transport in via proton symport (periplasm) (URIt2pp)
   H+ [periplasm] + Uridine [periplasm] => H+ [cytosol] + Uridine [cytosol]
   Genes: k141_58_31

131. L-valine transport via ABC system (periplasm) (VALabcpp)
   ATP [cytosol] + H2O [cytosol] + L-Valine [periplasm] => ADP [cytosol] + H+ [cytosol] + Phosphate [cytosol] + L-Valine [cytosol]
   Genes: k141_47_180 or k141_56_81 or k141_8_19 or (k141_26_66 and k141_8_19) or (k141_47_180 and k141_8_19)

132. Xanthosine transport via proton symport (periplasm) (XTSNt2rpp)
   H+ [periplasm] + Xanthosine [periplasm] => H+ [cytosol] + Xanthosine [cytosol]
   Genes: k141_58_31

133. D-xylose transport in via proton symport (periplasm) (XYLt2pp)
   H+ [periplasm] + D-Xylose [periplasm] => H+ [cytosol] + D-Xylose [cytosol]
   Genes: k141_30_125

134. Zinc transport out via antiport (periplasm) (ZN2t4pp)
   H+ [periplasm] + Potassium [periplasm] + Zinc [cytosol] => H+ [cytosol] + Potassium [cytosol] + Zinc [periplasm]
   Genes: k141_34_241 or k141_40_71 or (k141_34_241 and k141_50_209) or (k141_40_71 and k141_50_209)

135. L-arabinose transport via ABC system (periplasm) (ARBabcpp), EC 3.6.3.17
   L-Arabinose [periplasm] + ATP [cytosol] + H2O [cytosol] => ADP [cytosol] + L-Arabinose [cytosol] + H+ [cytosol] + Phosphate [cytosol]
   Genes: k141_26_66

136. L-arabinose transport via proton antiport (periplasm) (ARBt3ipp)
   L-Arabinose [cytosol] + H+ [periplasm] => L-Arabinose [periplasm] + H+ [cytosol]
   Genes: k141_56_73

137. L-arabinose transport via proton symport (periplasm) (ARBt2rpp)
   L-Arabinose [periplasm] + H+ [periplasm] => L-Arabinose [cytosol] + H+ [cytosol]
   Genes: k141_30_125 or k141_44_19

138. Chromate transport via ABC system (periplasm) (CRO4abcpp)
   ATP [cytosol] + Chromate [periplasm] + H2O [cytosol] => ADP [cytosol] + Chromate [cytosol] + H+ [cytosol] + Phosphate [cytosol]
   Genes: k141_34_202 or k141_56_28

139. Chromate transport out via proton antiport (cytoplasm to periplasm) (CRO4t3pp)
   Chromate [cytosol] + H+ [periplasm] => Chromate [periplasm] + H+ [cytosol]
   Genes: k141_66_29 and k141_66_30

140. L-cysteine export via ABC system (cytoplasm to periplasm) (CYSabc2pp), EC 3.6.3.21
   ATP [cytosol] + L-Cysteine [cytosol] + H2O [cytosol] => ADP [cytosol] + L-Cysteine [periplasm] + H+ [cytosol] + Phosphate [cytosol]
   Genes: k141_39_11

141. L-cysteine uptake via ABC system (periplasm) (CYSabcpp), EC 3.6.3.21
   ATP [cytosol] + L-Cysteine [periplasm] + H2O [cytosol] => ADP [cytosol] + L-Cysteine [cytosol] + H+ [cytosol] + Phosphate [cytosol]
   Genes: k141_28_130

142. L-cysteine export via facilitated transport (CYStpp)
   L-Cysteine [cytosol] => L-Cysteine [periplasm]
   Genes: k141_34_208

143. D-arabinose transport via ABC system (periplasm) (DARBabcpp)
   D Arabinose [periplasm] + ATP [cytosol] + H2O [cytosol] => ADP [cytosol] + D Arabinose [cytosol] + H+ [cytosol] + Phosphate [cytosol]
   Genes: k141_26_66

144. D-arabinose transport via proton antiport (periplasm) (DARBt3ipp)
   D Arabinose [cytosol] + H+ [periplasm] => D Arabinose [periplasm] + H+ [cytosol]
   Genes: k141_56_73

145. D-arabinose transport via proton symport (periplasm) (DARBt2rpp)
   D Arabinose [periplasm] + H+ [periplasm] => D Arabinose [cytosol] + H+ [cytosol]
   Genes: k141_30_125 or k141_44_19

146. Iron (II) transport via ABC system (GTP) (periplasm) (FE2Gabcpp)
   Fe2+ [periplasm] + GTP [cytosol] + H2O [cytosol] => Fe2+ [cytosol] + GDP [cytosol] + H+ [cytosol] + Phosphate [cytosol]
   Genes: k141_31_44

147. Iron(II) transport out via antiport (periplasm) (FE2t4pp)
   Fe2+ [cytosol] + H+ [periplasm] + Potassium [periplasm] => Fe2+ [periplasm] + H+ [cytosol] + Potassium [cytosol]
   Genes: k141_34_241 or k141_40_71 or (k141_34_241 and k141_50_209) or (k141_40_71 and k141_50_209)

148. Formate transport via proton symport (uptake only, periplasm) (FORt2pp)
   Formate [periplasm] + H+ [periplasm] => Formate [cytosol] + H+ [cytosol]
   Genes: k141_34_169

149. Formate transport via diffusion (cytoplasm to periplasm) (FORtppi)
   Formate [cytosol] => Formate [periplasm]
   Genes: k141_34_169

150. Glycine betaine transport via ABC system (periplasm) (GLYBabcpp)
   ATP [cytosol] + Glycine betaine [periplasm] + H2O [cytosol] => ADP [cytosol] + Glycine betaine [cytosol] + H+ [cytosol] + Phosphate [cytosol]
   Genes: k141_28_62 or k141_31_34 or k141_8_19

151. Glycine betaine transport via proton antiport (periplasm) (GLYBt3pp)
   Glycine betaine [cytosol] + H+ [periplasm] => Glycine betaine [periplasm] + H+ [cytosol]

152. Melibiose transport in via symport (periplasm) (MELIBt2pp)
   H+ [periplasm] + Melibiose [periplasm] => H+ [cytosol] + Melibiose [cytosol]

153. Melibiose transport in via antiport (periplasm) (MELIBt3ipp)
   H+ [periplasm] + Melibiose [cytosol] => H+ [cytosol] + Melibiose [periplasm]
   Genes: k141_56_73